Tryptophan metabolism in Haemophilus parainfluenzae HK262
Subsystem of AGORA2 Haemophilus parainfluenzae HK262, a genome-scale metabolic model of Haemophilus parainfluenzae HK262, version 2.01. It holds 15 reactions and 20 genes.
Reactions are grouped by the subsystem they have in other AGORA2 strains.

1. 5-Hydroxy-L-Tryptophan Decarboxy-Lyase (5HLTDL), EC 4.1.1.28
   5-hydroxy-L-tryptophan + H+ -> CO2 + Serotonin  (cytoplasm)
   Genes: WP_005697631.1 or HMPREF1118_RS07330

2. 5-Hydroxykynurenamine Decarboxy-Lyase (5HXKYNDCL), EC 4.1.1.28
   5-hydroxykynurenine + H+ -> 5-Hydroxykynurenamine + CO2  (cytoplasm)
   Genes: HMPREF1118_RS07330 or WP_005697631.1

3. anthranilate synthase (ANS), EC 4.1.3.27
   chorismate + L-glutamine -> anthranilate + L-glutamate + H+ + Pyruvate  (cytoplasm)
   Genes: 1095745.3.413_1.peg or 1095745.3.414_2.peg

4. anthranilate phosphoribosyltransferase (ANPRT), EC 2.4.2.18
   anthranilate + 5-Phospho-alpha-D-ribose 1-diphosphate -> Diphosphate + N-(5-Phospho-D-ribosyl)anthranilate  (cytoplasm)
   Genes: 1095745.3.416_5.peg

5. phosphoribosylanthranilate isomerase (PRAI), EC 5.3.1.24
   N-(5-Phospho-D-ribosyl)anthranilate <-> 1-(2-Carboxyphenylamino)-1-deoxy-D-ribulose 5-phosphate  (cytoplasm)
   Genes: 1095745.3.417_9_6.peg

6. indole-3-glycerol-phosphate synthase (IGPS), EC 4.1.1.48
   1-(2-Carboxyphenylamino)-1-deoxy-D-ribulose 5-phosphate + H+ -> C-(3-Indolyl)-glycerol 3-phosphate + CO2 + H2O  (cytoplasm)
   Genes: 1095745.3.417_9_6.peg

7. tryptophan synthase (indoleglycerol phosphate) (TRPS1), EC 4.2.1.20
   C-(3-Indolyl)-glycerol 3-phosphate + L-serine -> Glyceraldehyde 3-phosphate + H2O + L-tryptophan  (cytoplasm)
   Genes: 1095745.3.419_11.peg or 1095745.3.420_10.peg

8. (1S,2R)-1-C-(indol-3-yl)glycerol 3-phosphate (TRPS3r), EC 4.2.1.20
   C-(3-Indolyl)-glycerol 3-phosphate <-> Glyceraldehyde 3-phosphate + Indole  (cytoplasm)
   Genes: (HMPREF1118_RS07725 and HMPREF1118_RS07720) or HMPREF1118_RS05835

9. tryptophan synthase (indole) (TRPS2), EC 4.2.1.122, 4.2.1.20
   Indole + L-serine -> H2O + L-tryptophan  (cytoplasm)
   Genes: (HMPREF1118_RS07720 and HMPREF1118_RS07725) or HMPREF1118_RS05835

10. L-Tryptophan Decarboxy-Lyase (LTDCL), EC 4.1.1.28
   H+ + L-tryptophan -> CO2 + Tryptamine  (cytoplasm)
   Genes: HMPREF1118_RS07330 or WP_005697631.1

11. anthranilate synthase 2 (ANS2), EC 4.1.3.27
   chorismate + Ammonium -> anthranilate + H2O + H+ + Pyruvate  (cytoplasm)
   Genes: HMPREF1118_RS07755 and HMPREF1118_RS07750

12. 5-(2-Formylethyl)-4,6-dihydroxypicolinate: NADP+ Oxidoreductase (FEDHPNTOR)
   5-(beta-Formylethyl)-4,6-dihydroxypicolinate + H2O + NADP+ <-> 5-(beta-Carboxyethyl)-4,6-dihydroxypicolinate + 2 H+ + NADPH  (cytoplasm)
   Genes: HMPREF1118_RS09710 or WP_005697064.1 or WP_005699012.1 or HMPREF1118_RS01110

13. 5-(2-Formylethyl)-4,6-dihydroxypicolinate: NAD+ Oxidoreductase (FEDHPOR)
   5-(beta-Formylethyl)-4,6-dihydroxypicolinate + H2O + NAD+ <-> 5-(beta-Carboxyethyl)-4,6-dihydroxypicolinate + 2 H+ + NADH  (cytoplasm)
   Genes: WP_005697064.1 or WP_005699012.1 or HMPREF1118_RS01110 or HMPREF1118_RS09710

14. Catalase (HMR_4227), EC 1.11.1.6
   2 3-hydroxyanthranilate + 4 O2 -> Cinnavalininate + 2 Hydrogen peroxide + 4 H+ + 2 superoxide  (cytoplasm)
   Genes: HMPREF1118_RS08750 or WP_005697269.1

15. Picolinic Acid Decarboxylase (PCLAD), EC 4.1.1.45
   cis,cis-2-amino-3-(3-oxoprop-1-enyl)but-2-enedioate + H+ -> 2-aminomuconate 6-semialdehyde(1-) + CO2  (cytoplasm)
   Genes: WP_005698915.1